One subsystem of 717960.3 (emmamglass/Bacterial_Pathogens_GENRE_Database), a genome-scale metabolic model of Faecalitalea cylindroides T2-87: 35 reactions and 13 genes.
The model file names no subsystems; reactions are grouped by the subsystem or pathway that their identifiers have in BiGG, VMH, KEGG or MetaCyc, so a group may be only a fragment of its pathway.
The model names genes by KEGG entries, such as euc:EC1_01250. These are probably homologs, not this organism's own genes.

1. Fatty-Acid Synthase, EC 2.3.1.85, 2.3.1.86, 4.2.1.58
   (R)-3-Hydroxyoctanoyl-[acyl-carrier protein] ⇌ (2E)-Octenoyl-[acp] + H2O  (cytosol)
   Genes: euc:EC1_01250

2. Trans Oct-2-Enoyl-[Acp] Reductase, EC 1.3.1.9, 2.3.1.86
   Octanoyl-ACP + NAD ⇌ NADH + H+ + (2E)-Octenoyl-[acp]  (cytosol)
   Genes: euc:EC1_01300

3. Fatty-Acid Synthase, EC 2.3.1.85, 2.3.1.86, 4.2.1.58
   D-3-Hydroxyhexanoyl-[acp] ⇌ (2E)-Hexenoyl-[acp] + H2O  (cytosol)
   Genes: euc:EC1_01250

4. Trans Hex-2-Enoyl-[Acp]-Reductase, EC 1.3.1.9, 2.3.1.86
   Hexanoyl-ACP + NAD ⇌ NADH + H+ + (2E)-Hexenoyl-[acp]  (cytosol)
   Genes: euc:EC1_01300

5. Fatty-Acid Synthase, EC 2.3.1.85, 2.3.1.86, 4.2.1.58
   (R)-3-Hydroxydecanoyl-[acyl-carrier protein] ⇌ (2E)-Decenoyl-[acp] + H2O + H+  (cytosol)
   Genes: euc:EC1_01250

6. 2enoyl-acp reductase (c10:0), EC 1.3.1.9, 2.3.1.86
   Decanoyl-ACP + NAD ⇌ NADH + 2 H+ + (2E)-Decenoyl-[acp]  (cytosol)
   Genes: euc:EC1_01300

7. Crotonoyl-[Acyl-Carrier-Protein] Hydratase, EC 4.2.1.58
   (R)-3-Hydroxybutanoyl-[acyl-carrier protein] ⇌ But-2-enoyl-[acyl-carrier protein] + H2O  (cytosol)
   Genes: euc:EC1_01250

8. 2enoyl-acp reductase (c4:0), EC 1.3.1.9, 2.3.1.86
   Butyryl-ACP + NAD ⇌ NADH + 2 H+ + But-2-enoyl-[acyl-carrier protein]  (cytosol)
   Genes: euc:EC1_01300

9. Fatty-Acid Synthase, EC 2.3.1.85, 2.3.1.86, 4.2.1.58
   D-3-Hydroxydodecanoyl-[acp] ⇌ (2E)-Dodecenoyl-[acp] + H2O  (cytosol)
   Genes: euc:EC1_01250

10. Trans Dodec-2-Enoyl-[Acp] Reductase, EC 1.3.1.9, 2.3.1.86
   Dodecanoyl-ACP + NAD ⇌ NADH + 2 H+ + (2E)-Dodecenoyl-[acp]  (cytosol)
   Genes: euc:EC1_01300

11. Fatty-Acid Synthase, EC 2.3.1.85, 2.3.1.86, 4.2.1.59
   HMA ⇌ (2E)-Tetradecenoyl-[acp] + H2O  (cytosol)
   Genes: euc:EC1_01250

12. C-acyltransferase(decarboxylating, oxoacyl- and enoyl-reducing), EC 1.3.1.9, 2.3.1.86
   NAD + Myristoyl-ACP ⇌ NADH + 2 H+ + (2E)-Tetradecenoyl-[acp]  (cytosol)
   Genes: euc:EC1_01300

13. Fatty-Acid Synthase, EC 2.3.1.85, 2.3.1.86, 4.2.1.61
   R-3-hydroxypalmitoyl-acyl-carrierprotein- + 2 H+ ⇌ (2E)-Hexadecenoyl-[acp] + H2O  (cytosol)
   Genes: euc:EC1_01250

14. 2enoyl-acp reductase (c16:0), EC 1.3.1.9, 2.3.1.86
   hexadecanoyl-acp + NAD ⇌ NADH + H+ + (2E)-Hexadecenoyl-[acp]  (cytosol)
   Genes: euc:EC1_01300

15. ACCOACr, EC 6.4.1.2
   ATP + Acetyl-CoA + H2CO3 → Malonyl-CoA + ADP + Phosphate + H+  (cytosol)
   Genes: euc:EC1_01330 or euc:EC1_01320 or euc:EC1_01350 or euc:EC1_01340

16. FabD, EC 2.3.1.39, 2.3.1.85, 2.3.1.86
   H+ + Malonyl-CoA + ACP ⇌ Malonyl-acyl-carrierprotein- + CoA  (cytosol)
   Genes: euc:EC1_01280

17. 3-oxo-hexanoyl-[acyl-carrier protein] synthase, EC 2.3.1.179, 2.3.1.180, 2.3.1.41
   Butyryl-ACP + Malonyl-acyl-carrierprotein- ⇌ CO2 + 3-Oxohexanoyl-[acp] + ACP  (cytosol)
   Genes: euc:EC1_01260

18. 3-Hydroxyhexanoyl-[Acyl-Carrier Protein] Reductase, EC 1.1.1.100, 2.3.1.85, 2.3.1.86
   NADP + D-3-Hydroxyhexanoyl-[acp] ⇌ 3-Oxohexanoyl-[acp] + NADPH  (cytosol)
   Genes: bip:Bint_0869 or euc:EC1_01270 or fro:AALO17_13890 or euc:EC1_01390

19. 3-oxoacyl-[acyl-carrier-protein] synthase, EC 2.3.1.179, 2.3.1.180, 2.3.1.41
   Myristoyl-ACP + Malonyl-acyl-carrierprotein- ⇌ CO2 + 3-oxohexadecanoyl-acp + ACP  (cytosol)
   Genes: euc:EC1_01260

20. (3R)-3-Hydroxypalmitoyl-[acyl-carrier-protein]:NADP+ oxidoreductase, EC 1.1.1.100, 2.3.1.85, 2.3.1.86
   NADP + 2 H+ + R-3-hydroxypalmitoyl-acyl-carrierprotein- ⇌ 3-oxohexadecanoyl-acp + NADPH  (cytosol)
   Genes: bip:Bint_0869 or euc:EC1_01270 or fro:AALO17_13890 or euc:EC1_01390

21. 3-oxo-decanoyl-[acyl-carrier protein] synthase, EC 2.3.1.179, 2.3.1.180, 2.3.1.41
   Octanoyl-ACP + Malonyl-acyl-carrierprotein- ⇌ CO2 + 3-oxodecanoyl-acp + ACP  (cytosol)
   Genes: euc:EC1_01260

22. (3R)-3-Hydroxydecanoyl-[acyl-carrier-protein]:NADP+ oxidoreductase, EC 1.1.1.100, 2.3.1.85, 2.3.1.86
   NADP + (R)-3-Hydroxydecanoyl-[acyl-carrier protein] ⇌ 3-oxodecanoyl-acp + NADPH + H+  (cytosol)
   Genes: bip:Bint_0869 or euc:EC1_01270 or fro:AALO17_13890 or euc:EC1_01390

23. Beta-Ketoacyl-Acp Synthetase, EC 2.3.1.179, 2.3.1.180, 2.3.1.41
   Dodecanoyl-ACP + Malonyl-acyl-carrierprotein- ⇌ CO2 + 3-oxotetradecanoyl-acp + ACP  (cytosol)
   Genes: euc:EC1_01260

24. 3-Oxo-Meristoyl-[Acyl-Carrier Protein] Reductase, EC 1.1.1.100, 2.3.1.85, 2.3.1.86
   NADP + HMA ⇌ 3-oxotetradecanoyl-acp + NADPH  (cytosol)
   Genes: bip:Bint_0869 or euc:EC1_01270 or fro:AALO17_13890 or euc:EC1_01390

25. 3-oxo-octanoyl-[acyl-carrier protein] synthase, EC 2.3.1.179, 2.3.1.180, 2.3.1.41
   H+ + Hexanoyl-ACP + Malonyl-acyl-carrierprotein- ⇌ CO2 + 3-oxooctanoyl-acp + ACP  (cytosol)
   Genes: euc:EC1_01260

26. (3R)-3-Hydroxyoctanoyl-[acyl-carrier-protein]:NADP+ oxidoreductase, EC 1.1.1.100, 2.3.1.85, 2.3.1.86
   NADP + (R)-3-Hydroxyoctanoyl-[acyl-carrier protein] ⇌ 3-oxooctanoyl-acp + NADPH + H+  (cytosol)
   Genes: bip:Bint_0869 or euc:EC1_01270 or fro:AALO17_13890 or euc:EC1_01390

27. Acetoacetyl-[Acyl-Carrier Protein] Synthase, EC 2.3.1.179, 2.3.1.180, 2.3.1.41
   Acetyl-ACP + Malonyl-acyl-carrierprotein- ⇌ CO2 + Acetoacetyl-ACP + ACP  (cytosol)
   Genes: euc:EC1_01260

28. (3R)-3-Hydroxybutanoyl-[acyl-carrier protein]:NADP+ oxidoreductase, EC 1.1.1.100, 2.3.1.85, 2.3.1.86
   NADP + (R)-3-Hydroxybutanoyl-[acyl-carrier protein] ⇌ Acetoacetyl-ACP + NADPH  (cytosol)
   Genes: bip:Bint_0869 or euc:EC1_01270 or fro:AALO17_13890 or euc:EC1_01390

29. 3-oxo-dodecanoyl-[acyl-carrier protein] synthase, EC 2.3.1.179, 2.3.1.180, 2.3.1.41
   Decanoyl-ACP + Malonyl-acyl-carrierprotein- ⇌ CO2 + 3-oxododecanoyl-acp + ACP  (cytosol)
   Genes: euc:EC1_01260

30. 3-Oxo-Dodecanoyl-[Acyl-Carrier Protein] Reductase, EC 1.1.1.100, 2.3.1.85, 2.3.1.86
   NADP + D-3-Hydroxydodecanoyl-[acp] ⇌ 3-oxododecanoyl-acp + NADPH  (cytosol)
   Genes: bip:Bint_0869 or euc:EC1_01270 or fro:AALO17_13890 or euc:EC1_01390

31. 3-Oxoacyl-[Acyl-Carrier-Protein] Synthase Homolog, EC 2.3.1.-, 2.3.1.179, 2.3.1.41
   H+ + hexadecanoyl-acp + Malonyl-acyl-carrierprotein- ⇌ CO2 + ACP + 3-Oxostearoyl-[acp]  (cytosol)
   Genes: euc:EC1_01260

32. 3-oxoacyl-[acyl-carrier-protein] reductase, EC 1.1.1.100
   3-Oxostearoyl-[acp] + NADPH + H+ ⇌ NADP + 3-Hydroxystearoyl-[acp]  (cytosol)
   Genes: bip:Bint_0869 or euc:EC1_01270 or fro:AALO17_13890 or euc:EC1_01390

33. 3-Hydroxyacyl-Thioester Dehydratase, EC 4.2.1.-
   3-Hydroxystearoyl-[acp] ⇌ (2E)-Octadecenoyl-[acp] + H2O  (cytosol)
   Genes: euc:EC1_01250

34. Trans-Octadec-2-Enoyl-[Acyl-Carrier-Protein] Reductase, EC 1.3.1.-, 1.3.1.9
   Stearoyl-[acyl-carrier protein] + NAD ⇌ NADH + H+ + (2E)-Octadecenoyl-[acp]  (cytosol)
   Genes: euc:EC1_01300

35. Acyl-Coenzyme A Ligase, EC 6.2.1.3
   ATP + CoA + Palmitate → PPi + AMP + H+ + Palmitoyl-CoA  (cytosol)
   Genes: cdy:F3K33_18190

Genes: euc:EC1_01250, euc:EC1_01330, euc:EC1_01320, euc:EC1_01350, euc:EC1_01340, euc:EC1_01300, bip:Bint_0869, euc:EC1_01270, fro:AALO17_13890, euc:EC1_01390, euc:EC1_01280, cdy:F3K33_18190, euc:EC1_01260

Subsystem: Fatty acid biosynthesis